Carbon fixation pathways in prokaryotes - Rhizobium sp. SL42
KEGG pathway rhiu00720
Organism: Rhizobium sp. SL42 (Prokaryotes > Bacteria > Alphaproteobacteria > Rhizobium)
Projected from a reference pathway through KEGG orthologs, so not all of it need apply to this organism.
Only part of this genome's gene assignments is listed here.
Class: Metabolism > Energy metabolism

Carbon fixation is an important pathway for autotrophs living in various environments. Plants and cyanobacteria fix CO2 as organic compounds using solar energy mainly by the reductive pentose phosphate cycle (also called Calvin cycle, Calvin-Benson cycle, or Calvin-Benson-Bassham cycle). There are, at least, five additional carbon fixation pathways known to exist in autotrophic bacteria and archaea, which differ in reducing compounds, energy source, and oxygen sensitivity of enzymes. (i) The reductive citric acid cycle (Arnon-Buchanan cycle) is found in microaerophiles and anaerobes, such as green sulfur bacteria. In one complete turn of this cycle, four molecules of CO2 are fixed by the enzymes that are sensitive to oxygen, resulting in the production of one molecule of oxaloacetate, which is itself an intermediate of the cycle. (ii) The reductive acetyl-CoA pathway (Wood-Ljungdahl pathway) is found in strictly anaerobic bacteria and archaea (Proteobacteria, Planctomycetes, Spirochaetes, and Euryarchaeota), some of which are methane-forming. A bifunctional enzyme, carbon monoxide dehydrogenase/acetyl-CoA synthase, catalyzes the reactions from CO2 to CO and from CO2 to a methyl group, and then to generate acetyl-CoA. (iii) The 3-hydroxypropionate bicycle is found in some green non-sulphur bacteria of the family Chloroflexaceae. In one complete turn of this bicycle, three molecules of bicarbonate are converted into one molecule of pyruvate. In addition, this bicycle provides the secondary benefit of useful intermediates for biosynthesis: acetyl-CoA, glyoxylate, and succinyl-CoA. (iv) The hydroxypropionate-hydroxybutyrate cycle is found in aerobic Crenarchaeota, Acidianus, Metallosphaera, and Sulfolobales. Some of the intermediates and the carboxylation reactions are the same as in the 3-hydroxypropionate bicycle. One complete turn of this cycle generates two molecules of acetyl-CoA, one of which is reutilized in the the cycle and the other is removed for cell material biosynthesis. (v) The dicarboxylate-hydroxybutyrate cycle was named after its intermediates: succinate (a kind of dicarboxylate) and hydroxybutyrate. This cycle has been found only in Ignicoccus hospitals, a strictly anaerobic hyperthermophilic archaea. Recent genome study suggests that this cycle may exist in Desulfurococcales (to which Ignicoccus belongs) and Thermoproteales (a taxon close to the origin of archaea). The first half of the cycle, from acetyl-CoA to succinate-CoA, corresponds to the reductive citric acid cycle and the latter half of the cycle, from succinate-CoA to two molecules of acetyl-CoA, corresponds to the hydroxypropionate-hydroxybutyrate cycle.

Reactions:
* Acetyl-CoA => Malonyl-CoA. ATP + Acetyl-CoA + HCO3- <=> ADP + Orthophosphate + Malonyl-CoA (R00742, EC 6.4.1.2). Catalysed by acetyl-CoA carboxylase, biotin carboxylase subunit: accC (IM739_10565).
* (R)-Methylmalonyl-CoA <=> Succinyl-CoA (R00833, EC 5.4.99.2). Catalysed by methylmalonyl-CoA mutase: scpA (IM739_18415).
* Fumarate <=> (S)-Malate. (S)-Malate <=> Fumarate + H2O (R01082, EC 4.2.1.2). Catalysed by fumarate hydratase, class II: fumC (IM739_14140).
* Pyruvate => Oxaloacetate. ATP + Pyruvate + HCO3- <=> ADP + Orthophosphate + Oxaloacetate (R00344, EC 6.4.1.1). Catalysed by pyruvate carboxylase: pyc (IM739_01860).
* Succinate => Succinyl-CoA. ATP + Succinate + CoA <=> ADP + Orthophosphate + Succinyl-CoA (R00405, EC 6.2.1.5). Catalysed by succinyl-CoA synthetase alpha subunit: sucD (IM739_01510); succinyl-CoA synthetase beta subunit: sucC (IM739_01515).
* 2-Oxoglutarate => Isocitrate. Isocitrate + NADP+ <=> 2-Oxoglutarate + CO2 + NADPH + H+ (R00267, EC 1.1.1.42). Catalysed by isocitrate dehydrogenase: IM739_13910.
